AGORA2 Escherichia coli EPECa12: Glutathione metabolism
Organism: Escherichia coli EPECa12
10 reactions and 24 genes.

1. (5-Glutamyl)-peptide:amino-acid 5-glutamyltransferase (5GLUP5T1), EC 2.3.2.2
   L-3-Cyanoalanine + L-glutamate + H+ <=> gamma-Glutamyl-beta-cyanoalanine + H2O  (cytosol)
   Genes: BD53_RS05790 or BD53_RS13125 or WP_000595084.1

2. (5-Glutamyl)-peptide:amino-acid 5-glutamyltransferase (5GLUP5T2), EC 2.3.2.2
   L-3-Cyanoalanine + L-glutamate + 2 H+ => gamma-Glutamyl-3-aminopropiononitrile + CO2 + H2O  (cytosol)
   Genes: BD53_RS05790 or BD53_RS13125 or WP_000595084.1

3. Alanyl Aminopeptidase (Cys-Gly) (AMPTASECG), EC 3.4.11.1, 3.4.11.2, 3.4.11.23, 3.4.13.-, 3.4.13.18
   L-cysteinylglycine + H2O => L-cysteine + Glycine  (cytosol)
   Genes: (WP_001018194.1 or BD53_RS22455) or BD53_RS01510 or BD53_RS11335 or BD53_RS19000 or BD53_RS22000 or BD53_RS19520 or (WP_000133574.1 or BD53_RS10695) or (BD53_RS01095 or BD53_RS19520)

4. Gamma-Glutamylcysteine Synthetase (GLUCYS), EC 6.3.2.2
   ATP + L-cysteine + L-glutamate => ADP + gamma-L-Glutamyl-L-cysteine + H+ + phosphate  (cytosol)
   Genes: BD53_RS09855 or WP_000611802.1 or WP_001130654.1

5. Glutathione Synthetase (GTHS), EC 6.3.2.3
   ATP + gamma-L-Glutamyl-L-cysteine + Glycine => ADP + Reduced glutathione + H+ + phosphate  (cytosol)
   Genes: BD53_RS08470 or WP_000593273.1

6. Glutathione: 15-HPETE oxidoreductase (GOR)
   15(S)-HPETE(1-) + 2 Reduced glutathione <=> Oxidized glutathione + H2O + (15S)-15-Hydroxy-5,8,11-cis-13-trans-eicosatetraenoate  (cytosol)
   Genes: WP_001154183.1 or BD53_RS14525

7. glutathione disulfide reductase (GTHRD), EC 1.8.1.7
   2 Reduced glutathione + NADP+ <=> Oxidized glutathione + H+ + NADPH  (cytosol)
   Genes: BD53_RS05545 or WP_000160808.1

8. Glutathione Peroxidase (GTHP), EC 1.11.1.9
   2 Reduced glutathione + Hydrogen peroxide => Oxidized glutathione + 2 H2O  (cytosol)
   Genes: (WP_001154183.1 or BD53_RS14525) or (WP_001154183.1 or BD53_RS14525)

9. Gamma-glutamyltransferase (GGTA), EC 2.3.2.2
   L-cysteinylglycine + L-glutamate => Reduced glutathione + H2O  (cytosol)
   Genes: WP_000595084.1 or BD53_RS13125 or BD53_RS05790

10. trypanothione:hydroperoxide oxidoreductase (TPTHOR)
   N1,N8-Bis(glutathionyl)spermidine + Hydroperoxide <=> H2O + ROH + Trypanothione disulfide  (cytosol)
   Genes: WP_000152292.1 or WP_001068682.1